# 2-Oxocarboxylic acid metabolism - Dactylosporangium vinaceum NRRL B-16293
KEGG pathway dmat01210
Organism: Dactylosporangium vinaceum NRRL B-16293 (Prokaryotes > Bacteria > Actinomycetota > Dactylosporangium)
Projected from a reference pathway through KEGG orthologs, so not all of it need apply to this organism.
Class: Pathway map

[Valine/isoleucine biosynthesis, pyruvate => valine / 2-oxobutanoate => isoleucine (module M00019, complete in this genome)]
1. Pyruvate => (S)-2-Acetolactate. (S)-2-Acetolactate + CO2 <=> 2 Pyruvate (R00226, EC 2.2.1.6). Catalysed by acetolactate synthase I/II/III large subunit: Dmats_07420; acetolactate synthase I/III small subunit: ilvN (Dmats_07415).
2. (S)-2-Acetolactate <=> 3-Hydroxy-3-methyl-2-oxobutanoic acid (R05071, EC 1.1.1.86). Catalysed by ketol-acid reductoisomerase: ilvC (Dmats_07410).
3. 3-Hydroxy-3-methyl-2-oxobutanoic acid => (R)-2,3-Dihydroxy-3-methylbutanoate. (R)-2,3-Dihydroxy-3-methylbutanoate + NADP+ <=> 3-Hydroxy-3-methyl-2-oxobutanoic acid + NADPH + H+ (R04440, EC 1.1.1.86). Catalysed by ketol-acid reductoisomerase: ilvC.
  Alternative to steps 2-3: (S)-2-Acetolactate => (R)-2,3-Dihydroxy-3-methylbutanoate. (R)-2,3-Dihydroxy-3-methylbutanoate + NADP+ <=> (S)-2-Acetolactate + NADPH + H+ (R04439, EC 1.1.1.86). Catalysed by ketol-acid reductoisomerase: ilvC.
4. (R)-2,3-Dihydroxy-3-methylbutanoate => 3-Methyl-2-oxobutanoic acid. (R)-2,3-Dihydroxy-3-methylbutanoate <=> 3-Methyl-2-oxobutanoic acid + H2O (R04441, EC 4.2.1.9). Catalysed by dihydroxy-acid dehydratase: ilvD (Dmats_07425).
5. 3-Methyl-2-oxobutanoic acid <=> L-Valine. L-Valine + 2-Oxoglutarate <=> 3-Methyl-2-oxobutanoic acid + L-Glutamate (R01214, EC 2.6.1.42). Catalysed by branched-chain amino acid aminotransferase: Dmats_07450, Dmats_40780, Dmats_45085.
6. New starting compound: 2-Oxobutanoate => (S)-2-Aceto-2-hydroxybutanoate. Pyruvate + 2-Oxobutanoate <=> (S)-2-Aceto-2-hydroxybutanoate + CO2 (R08648, EC 2.2.1.6). Catalysed by acetolactate synthase I/II/III large subunit: Dmats_07420; acetolactate synthase I/III small subunit: ilvN.
7. (S)-2-Aceto-2-hydroxybutanoate <=> (R)-3-Hydroxy-3-methyl-2-oxopentanoate (R05069, EC 1.1.1.86). Catalysed by ketol-acid reductoisomerase: ilvC.
8. (R)-3-Hydroxy-3-methyl-2-oxopentanoate => (R)-2,3-Dihydroxy-3-methylpentanoate. (R)-2,3-Dihydroxy-3-methylpentanoate + NADP+ <=> (R)-3-Hydroxy-3-methyl-2-oxopentanoate + NADPH + H+ (R05068, EC 1.1.1.86). Catalysed by ketol-acid reductoisomerase: ilvC.
9. (R)-2,3-Dihydroxy-3-methylpentanoate => (S)-3-Methyl-2-oxopentanoic acid. (R)-2,3-Dihydroxy-3-methylpentanoate <=> (S)-3-Methyl-2-oxopentanoic acid + H2O (R05070, EC 4.2.1.9). Catalysed by dihydroxy-acid dehydratase: ilvD.
10. (S)-3-Methyl-2-oxopentanoic acid <=> L-Isoleucine. L-Isoleucine + 2-Oxoglutarate <=> (S)-3-Methyl-2-oxopentanoic acid + L-Glutamate (R02199, EC 2.6.1.42). Catalysed by branched-chain amino acid aminotransferase: Dmats_07450, Dmats_40780, Dmats_45085.

[Citrate cycle, first carbon oxidation, oxaloacetate => 2-oxoglutarate (module M00010, complete in this genome)]
1. Oxaloacetate + Acetyl-CoA => Citrate. Citrate + CoA <=> Acetyl-CoA + H2O + Oxaloacetate (R00351, EC 2.3.3.1, 2.3.3.3). Catalysed by citrate synthase: Dmats_11110, Dmats_28005, Dmats_40235, Dmats_45195; citrate (Re)-synthase: Dmats_40240.
2. Citrate => Isocitrate. Citrate <=> cis-Aconitate + H2O (R01325, EC 4.2.1.3). Catalysed by aconitate hydratase: Dmats_09925. Then: Isocitrate <=> cis-Aconitate + H2O (R01900, EC 4.2.1.3). Catalysed by aconitate hydratase: Dmats_09925. Alternatively: Citrate <=> Isocitrate (R01324, EC 4.2.1.3). Catalysed by aconitate hydratase: Dmats_09925.
3. Isocitrate => 2-Oxoglutarate. Isocitrate + NADP+ <=> Oxalosuccinate + NADPH + H+ (R01899, EC 1.1.1.42). Catalysed by isocitrate dehydrogenase: Dmats_43925. Then: Oxalosuccinate <=> 2-Oxoglutarate + CO2 (R00268, EC 1.1.1.42). Catalysed by isocitrate dehydrogenase: Dmats_43925. Alternatively: Isocitrate + NADP+ <=> 2-Oxoglutarate + CO2 + NADPH + H+ (R00267, EC 1.1.1.42). Catalysed by isocitrate dehydrogenase: Dmats_43925.

[Ornithine biosynthesis, glutamate => ornithine (module M00028, complete in this genome)]
1. L-Glutamate => N-Acetyl-L-glutamate. Acetyl-CoA + L-Glutamate <=> CoA + N-Acetyl-L-glutamate (R00259, EC 2.3.1.1). Catalysed by amino-acid N-acetyltransferase: Dmats_43790; glutamate N-acetyltransferase / amino-acid N-acetyltransferase: argJ (Dmats_36555).
2. N-Acetyl-L-glutamate => N-Acetyl-L-glutamate 5-phosphate. ATP + N-Acetyl-L-glutamate <=> ADP + N-Acetyl-L-glutamate 5-phosphate (R02649, EC 2.7.2.8). Catalysed by acetylglutamate kinase: argB (Dmats_36550).
3. N-Acetyl-L-glutamate 5-phosphate => N-Acetyl-L-glutamate 5-semialdehyde. N-Acetyl-L-glutamate 5-semialdehyde + Orthophosphate + NADP+ <=> N-Acetyl-L-glutamate 5-phosphate + NADPH + H+ (R03443, EC 1.2.1.38). Catalysed by N-acetyl-gamma-glutamyl-phosphate reductase: Dmats_36560.
4. N-Acetyl-L-glutamate 5-semialdehyde => N-Acetylornithine. N-Acetylornithine + 2-Oxoglutarate <=> N-Acetyl-L-glutamate 5-semialdehyde + L-Glutamate (R02283, EC 2.6.1.11). Catalysed by acetylornithine/N-succinyldiaminopimelate aminotransferase: Dmats_36545.
5. N-Acetylornithine => L-Ornithine. N-Acetylornithine + H2O <=> Acetate + L-Ornithine (R00669, EC 3.5.1.16). Catalysed by acetylornithine deacetylase: Dmats_12085. Alternatively: N-Acetylornithine + L-Glutamate <=> L-Ornithine + N-Acetyl-L-glutamate (R02282, EC 2.3.1.35). Catalysed by glutamate N-acetyltransferase / amino-acid N-acetyltransferase: argJ.

[Leucine biosynthesis, 2-oxoisovalerate => 2-oxoisocaproate (module M00432, complete in this genome)]
1. 3-Methyl-2-oxobutanoic acid + Acetyl-CoA => alpha-Isopropylmalate. alpha-Isopropylmalate + CoA <=> Acetyl-CoA + 3-Methyl-2-oxobutanoic acid + H2O (R01213, EC 2.3.3.13). Catalysed by 2-isopropylmalate synthase: cimA (Dmats_07465), Dmats_20290, leuA (Dmats_45325).
2. alpha-Isopropylmalate => (2R,3S)-3-Isopropylmalate. alpha-Isopropylmalate <=> 2-Isopropylmaleate + H2O (R03968, EC 4.2.1.33). Catalysed by 3-isopropylmalate/(R)-2-methylmalate dehydratase large subunit: leuC (Dmats_07590), leuC (Dmats_20285); 3-isopropylmalate/(R)-2-methylmalate dehydratase small subunit: leuD (Dmats_07595), leuD (Dmats_20280). Then: (2R,3S)-3-Isopropylmalate <=> 2-Isopropylmaleate + H2O (R04001, EC 4.2.1.33). Catalysed by 3-isopropylmalate/(R)-2-methylmalate dehydratase large subunit: leuC; 3-isopropylmalate/(R)-2-methylmalate dehydratase small subunit: leuD.
3. (2R,3S)-3-Isopropylmalate => 4-Methyl-2-oxopentanoate. (2R,3S)-3-Isopropylmalate + NAD+ <=> (2S)-2-Isopropyl-3-oxosuccinate + NADH + H+ (R04426, EC 1.1.1.85). Catalysed by 3-isopropylmalate dehydrogenase: Dmats_07445. Then: 4-Methyl-2-oxopentanoate + CO2 <=> (2S)-2-Isopropyl-3-oxosuccinate (R01652). Non-enzymatic.

[Isoleucine biosynthesis, pyruvate => 2-oxobutanoate (module M00535, partly present)]
1. Pyruvate => (R)-2-Methylmalate. Reaction R07399. No gene is listed for this step.
2. (R)-2-Methylmalate => 2-Methylmaleate. (R)-2-Methylmalate <=> 2-Methylmaleate + H2O (R03896, EC 4.2.1.35). Catalysed by 3-isopropylmalate/(R)-2-methylmalate dehydratase large subunit: leuC; 3-isopropylmalate/(R)-2-methylmalate dehydratase small subunit: leuD.
3. 2-Methylmaleate => D-erythro-3-Methylmalate. 2-Methylmaleate + H2O <=> D-erythro-3-Methylmalate (R03898, EC 4.2.1.35). Catalysed by 3-isopropylmalate/(R)-2-methylmalate dehydratase large subunit: leuC; 3-isopropylmalate/(R)-2-methylmalate dehydratase small subunit: leuD.
4. D-erythro-3-Methylmalate => 2-Oxobutanoate. 2-Oxobutanoate + CO2 + NADH + H+ <=> D-erythro-3-Methylmalate + NAD+ (R00994, EC 1.1.1.85). Catalysed by 3-isopropylmalate dehydrogenase: Dmats_07445.

[Further reactions]
  L-Aspartate => 4-Phospho-L-aspartate. ATP + L-Aspartate <=> ADP + 4-Phospho-L-aspartate (R00480, EC 2.7.2.4). Catalysed by aspartate kinase: Dmats_45315.
  4-Phospho-L-aspartate => L-Aspartate 4-semialdehyde. L-Aspartate 4-semialdehyde + Orthophosphate + NADP+ <=> 4-Phospho-L-aspartate + NADPH + H+ (R02291, EC 1.2.1.11). Catalysed by aspartate-semialdehyde dehydrogenase: Dmats_39305, Dmats_45310.
  2-Oxoglutarate <=> L-Glutamate. L-Alanine + 2-Oxoglutarate <=> Pyruvate + L-Glutamate (R00258, EC 2.6.1.2). Catalysed by alanine-synthesizing transaminase: Dmats_31815.
  2-Oxoglutarate => Succinyl-CoA. 2 Reduced ferredoxin + Succinyl-CoA + CO2 + 2 H+ <=> 2 Oxidized ferredoxin + 2-Oxoglutarate + CoA (R01197, EC 1.2.7.11, 1.2.7.3). Catalysed by 2-oxoglutarate/2-oxoacid ferredoxin oxidoreductase subunit alpha: Dmats_03590, Dmats_17220; 2-oxoglutarate/2-oxoacid ferredoxin oxidoreductase subunit beta: Dmats_03595, Dmats_17225; 2-oxoglutarate ferredoxin oxidoreductase subunit delta: Dmats_17235.
  2-Oxoglutarate => Succinyl-CoA. 2-Oxoglutarate + CoA + NAD+ <=> Succinyl-CoA + CO2 + NADH + H+ (R08549, EC 1.2.1.105). Catalysed by dihydrolipoyl dehydrogenase: lpdA (Dmats_39055), lpdA (Dmats_39480); 2-oxoglutarate dehydrogenase E2 component (dihydrolipoamide succinyltransferase): Dmats_05525; multifunctional 2-oxoglutarate metabolism enzyme: Dmats_06100.
  2-Oxoadipate => Glutaryl-CoA. 2-Oxoadipate + CoA + NAD+ <=> Glutaryl-CoA + CO2 + NADH + H+ (R01933, EC 1.2.1.-). Catalysed by dihydrolipoyl dehydrogenase: lpdA; 2-oxoglutarate dehydrogenase E2 component (dihydrolipoamide succinyltransferase): Dmats_05525.
  Pyruvate => Acetyl-CoA. Pyruvate + CoA + NAD+ <=> Acetyl-CoA + CO2 + NADH + H+ (R00209, EC 1.2.1.104). Catalysed by pyruvate dehydrogenase E1 component: aceE (Dmats_39655); dihydrolipoyl dehydrogenase: lpdA; pyruvate dehydrogenase E2 component (dihydrolipoyllysine-residue acetyltransferase): sucB (Dmats_39485).
  Pyruvate => Acetyl-CoA. 2 Reduced ferredoxin + Acetyl-CoA + CO2 + 2 H+ <=> 2 Oxidized ferredoxin + Pyruvate + CoA (R01196, EC 1.2.7.11). Catalysed by 2-oxoglutarate/2-oxoacid ferredoxin oxidoreductase subunit alpha: Dmats_03590, Dmats_17220; 2-oxoglutarate/2-oxoacid ferredoxin oxidoreductase subunit beta: Dmats_03595, Dmats_17225.
  3-Methyl-2-oxobutanoic acid => 2-Methylpropanoyl-CoA. 3-Methyl-2-oxobutanoic acid + CoA + NAD+ <=> 2-Methylpropanoyl-CoA + CO2 + NADH + H+ (R01210, EC 1.2.1.25). Catalysed by 2-oxoisovalerate dehydrogenase E1 component subunit alpha: pdhA (Dmats_00545), Dmats_08640, pdhA (Dmats_21815); 2-oxoisovalerate dehydrogenase E1 component subunit beta: Dmats_00540, Dmats_21810; dihydrolipoyl dehydrogenase: lpdA; 2-oxoisovalerate dehydrogenase E2 component (dihydrolipoyl transacylase): Dmats_00535, Dmats_21805; 2-oxoisovalerate dehydrogenase E1 component: Dmats_39675.
  2-Oxobutanoate <=> (S)-2-Aminobutanoate. (S)-2-Aminobutanoate + 2-Oxoglutarate <=> 2-Oxobutanoate + L-Glutamate (R10991, EC 2.6.1.42). Catalysed by branched-chain amino acid aminotransferase: Dmats_07450, Dmats_40780, Dmats_45085.
  (S)-3-Methyl-2-oxopentanoic acid => (S)-2-Methylbutanoyl-CoA. (S)-3-Methyl-2-oxopentanoic acid + CoA + NAD+ <=> (S)-2-Methylbutanoyl-CoA + CO2 + NADH + H+ (R03171, EC 1.2.1.25). Catalysed by 2-oxoisovalerate dehydrogenase E1 component subunit alpha: pdhA, Dmats_08640; 2-oxoisovalerate dehydrogenase E1 component subunit beta: Dmats_00540, Dmats_21810; dihydrolipoyl dehydrogenase: lpdA; 2-oxoisovalerate dehydrogenase E2 component (dihydrolipoyl transacylase): Dmats_00535, Dmats_21805; 2-oxoisovalerate dehydrogenase E1 component: Dmats_39675.
  alpha-Isopropylmalate => (2R,3S)-3-Isopropylmalate. (2R,3S)-3-Isopropylmalate <=> alpha-Isopropylmalate (R10170, EC 4.2.1.33). Catalysed by 3-isopropylmalate/(R)-2-methylmalate dehydratase large subunit: leuC; 3-isopropylmalate/(R)-2-methylmalate dehydratase small subunit: leuD.
  (2R,3S)-3-Isopropylmalate => 4-Methyl-2-oxopentanoate. (2R,3S)-3-Isopropylmalate + NAD+ <=> 4-Methyl-2-oxopentanoate + CO2 + NADH + H+ (R10052, EC 1.1.1.85). Catalysed by 3-isopropylmalate dehydrogenase: Dmats_07445.
  4-Methyl-2-oxopentanoate <=> L-Leucine. L-Leucine + 2-Oxoglutarate <=> 4-Methyl-2-oxopentanoate + L-Glutamate (R01090, EC 2.6.1.42). Catalysed by branched-chain amino acid aminotransferase: Dmats_07450, Dmats_40780, Dmats_45085.
  4-Methyl-2-oxopentanoate => 3-Methylbutanoyl-CoA. 4-Methyl-2-oxopentanoate + CoA + NAD+ <=> 3-Methylbutanoyl-CoA + CO2 + NADH + H+ (R01651, EC 1.2.1.25). Catalysed by 2-oxoisovalerate dehydrogenase E1 component subunit alpha: pdhA, Dmats_08640; 2-oxoisovalerate dehydrogenase E1 component subunit beta: Dmats_00540, Dmats_21810; dihydrolipoyl dehydrogenase: lpdA; 2-oxoisovalerate dehydrogenase E2 component (dihydrolipoyl transacylase): Dmats_00535, Dmats_21805; 2-oxoisovalerate dehydrogenase E1 component: Dmats_39675.
  2-(2'-Methylthio)ethylmalic acid <=> 3-(2'-Methylthio)ethylmalic acid (R08620, EC 4.2.1.170). Catalysed by 3-isopropylmalate/(R)-2-methylmalate dehydratase large subunit: leuC.
  Links 2-Oxo-5-methylthiopentanoic acid and Homomethionine. 2-Oxo-5-methylthiopentanoic acid + L-Amino acid <=> Homomethionine + 2-Oxo acid (R08622, EC 2.6.1.-). Catalysed by branched-chain amino acid aminotransferase: Dmats_07450, Dmats_40780, Dmats_45085.
  2-(3'-Methylthio)propylmalic acid <=> 3-(3'-Methylthio)propylmalic acid (R08624, EC 4.2.1.170). Catalysed by 3-isopropylmalate/(R)-2-methylmalate dehydratase large subunit: leuC.
  Links 2-Oxo-6-methylthiohexanoic acid and Dihomomethionine. 2-Oxo-6-methylthiohexanoic acid + L-Amino acid <=> Dihomomethionine + 2-Oxo acid (R08626, EC 2.6.1.-). Catalysed by branched-chain amino acid aminotransferase: Dmats_07450, Dmats_40780, Dmats_45085.
  2-(4'-Methylthio)butylmalic acid <=> 3-(4'-Methylthio)butylmalic acid (R08628, EC 4.2.1.170). Catalysed by 3-isopropylmalate/(R)-2-methylmalate dehydratase large subunit: leuC.
  2-(5'-Methylthio)pentylmalic acid <=> 3-(5'-Methylthio)pentylmalic acid (R08634, EC 4.2.1.170). Catalysed by 3-isopropylmalate/(R)-2-methylmalate dehydratase large subunit: leuC.
  2-(6'-Methylthio)hexylmalic acid <=> 3-(6'-Methylthio)hexylmalic acid (R08641, EC 4.2.1.170). Catalysed by 3-isopropylmalate/(R)-2-methylmalate dehydratase large subunit: leuC.
  2-(7'-Methylthio)heptylmalic acid <=> 3-(7'-Methylthio)heptylmalic acid (R08645, EC 4.2.1.170). Catalysed by 3-isopropylmalate/(R)-2-methylmalate dehydratase large subunit: leuC.

[Modules complete in this genome]
  Valine/isoleucine biosynthesis, pyruvate => valine / 2-oxobutanoate => isoleucine (M00019)
  Ornithine biosynthesis, glutamate => ornithine (M00028)
  Citrate cycle, first carbon oxidation, oxaloacetate => 2-oxoglutarate (M00010)
  Citrate cycle, second carbon oxidation, 2-oxoglutarate => oxaloacetate (M00011)
  Leucine biosynthesis, 2-oxoisovalerate => 2-oxoisocaproate (M00432)
  Pyruvate oxidation, pyruvate => acetyl-CoA (M00307)
